L-leucine degradation V (oxidative Stickland reaction) in an organism or community that the file does not name
Subsystem of filtered-Reactions.tbl (DriesClose/Validation-PaRMMoSaHN), a genome-scale metabolic model of an organism or community that the file does not name. It holds 3 reactions and 1 gene.

- 2-Oxoglutarate + L-Leucine <=> L-Glutamate + 4MOP in the cytosol. L-Leucine:2-oxoglutarate aminotransferase (EC 2.6.1.42), encoded by BCPNCO_07695. KEGG R01090; MetaNetX MNXR96229.
- 2-Oxoglutarate + L-Valine <=> L-Glutamate + 3-Methyl-2-oxobutanoate in the cytosol. L-Valine:2-oxoglutarate aminotransferase (EC 2.6.1.42), encoded by BCPNCO_07695. KEGG R01214; MetaNetX MNXR96230.
- 2-Oxoglutarate + L-Isoleucine <=> L-Glutamate + 3MOP in the cytosol. L-Isoleucine:2-oxoglutarate aminotransferase (EC 2.6.1.42), encoded by BCPNCO_07695. KEGG R02199; MetaNetX MNXR96228.